Chondroitin / heparan sulfate biosynthesis in Homo sapiens
Subsystem of blankName (saracardoso/Metabolic_Models), a genome-scale metabolic model of Homo sapiens. It holds 45 reactions and 44 genes.

1. MAR07200, EC 2.4.2.26
   [protein]-L-serine + UDP-xylose => H+ + UDP + Xyl-L-Ser-[protein]  (endoplasmic reticulum)
   Genes: XYLT2 or XYLT1

2. MAR07202, EC 2.4.1.133
   UDP-galactose + Xyl-L-Ser-[protein] => Gal-Xyl-L-Ser-[protein] + H+ + UDP  (Golgi apparatus)
   Genes: B4GALT7

3. MAR07203, EC 2.4.1.134
   Gal-Xyl-L-Ser-[protein] + UDP-galactose => Gal2-Xyl-L-Ser-[protein] + H+ + UDP  (Golgi apparatus)
   Genes: B3GALT6

4. MAR07205, EC 2.4.1.135
   Gal2-Xyl-L-Ser-[protein] + UDP-glucuronate => 3-beta-D-glucuronosyl-3-beta-D-galactosyl-4-beta-D-galactosyl-O-beta-D-xylosylprotein + H+ + UDP  (Golgi apparatus)
   Genes: B3GAT1 or B3GAT2 or B3GAT3

5. MAR07206, EC 2.4.1.174
   3-beta-D-glucuronosyl-3-beta-D-galactosyl-4-beta-D-galactosyl-O-beta-D-xylosylprotein + UDP-N-acetyl-D-galactosamine => chondroitin sulfate precursor (GalNAc-GlcA-(Gal)2-Xyl-L-Ser (protein)) + H+ + UDP  (Golgi apparatus)
   Genes: CSGALNACT1 or CSGALNACT2

6. MAR07491, EC 2.8.2.5, 2.8.2.35
   chondroitin sulfate precursor (GalNAc-GlcA-(Gal)2-Xyl-L-Ser (protein)) + 2 PAPS => chondroitin sulfate A (GalNAc4S-GlcA), B (IdoA2S-GalNAc4S), and E (GalNAc4,6diS-GlcA), precursor 1 + 2 H+ + 2 PAP  (Golgi apparatus)
   Genes: CHST12 or CHST14 or CHST11 or CHST13

7. MAR07492, EC 2.8.2.17
   chondroitin sulfate A (GalNAc4S-GlcA), B (IdoA2S-GalNAc4S), and E (GalNAc4,6diS-GlcA), precursor 1 + 2 PAPS => chondroitin sulfate E (GalNAc4,6diS-GlcA), precursor 2 + 2 H+ + 2 PAP  (Golgi apparatus)
   Genes: CHST7 Closed in the default model.

8. MAR07493, EC 2.4.1.175, 2.4.1.226
   chondroitin sulfate E (GalNAc4,6diS-GlcA), precursor 2 + UDP-glucuronate => chondroitin sulfate E (GalNAc4,6diS-GlcA), precursor 3 + H+ + UDP  (Golgi apparatus)
   Genes: CHPF2 or CHPF or CHSY1 or CHSY3 Closed in the default model.

9. MAR07494, EC 2.4.1.226
   chondroitin sulfate E (GalNAc4,6diS-GlcA), precursor 3 + UDP-N-acetylglucosamine => chondroitin sulfate E (GalNAc4,6diS-GlcA), precursor 4 + H+ + UDP  (Golgi apparatus)
   Genes: CHPF or CHSY1 or CSGALNACT1 or CSGALNACT2 or CHSY3 Closed in the default model.

10. MAR07551
   chondroitin sulfate E (GalNAc4,6diS-GlcA), precursor 4 + PAPS => chondroitin sulfate E (GalNAc4,6diS-GlcA), precursor 5a + H+ + PAP  (Golgi apparatus)
   Genes: CHST12 or CHST14 or CHST11 or CHST13 Closed in the default model.

11. MAR07553, EC 2.8.2.17
   chondroitin sulfate E (GalNAc4,6diS-GlcA), precursor 5a + PAPS => chondroitin sulfate E (GalNAc4,6diS-GlcA) proteoglycan + H+ + PAP  (Golgi apparatus)
   Genes: CHST7 Closed in the default model.

12. MAR07552, EC 2.8.2.17, 2.8.2.33
   chondroitin sulfate E (GalNAc4,6diS-GlcA), precursor 4 + PAPS => chondroitin sulfate E (GalNAc4,6diS-GlcA), precursor 5b + H+ + PAP  (Golgi apparatus)
   Genes: CHST3 or CHST7 or CHST15 Closed in the default model.

13. MAR07554
   chondroitin sulfate E (GalNAc4,6diS-GlcA), precursor 5b + PAPS => chondroitin sulfate E (GalNAc4,6diS-GlcA) proteoglycan + H+ + PAP  (Golgi apparatus)
   Evidence: PMID 10956661 Closed in the default model.

14. MAR07495, EC 2.4.1.175, 2.4.1.226
   chondroitin sulfate A (GalNAc4S-GlcA), B (IdoA2S-GalNAc4S), and E (GalNAc4,6diS-GlcA), precursor 1 + UDP-glucuronate => chondroitin sulfate A (GalNAc4S-GlcA) and B (IdoA2S-GalNAc4S), precursor 2 + H+ + UDP  (Golgi apparatus)
   Genes: CHPF2 or CHPF or CHSY1 or CHSY3

15. MAR07496, EC 2.4.1.226
   chondroitin sulfate A (GalNAc4S-GlcA) and B (IdoA2S-GalNAc4S), precursor 2 + UDP-N-acetylglucosamine => chondroitin sulfate A (GalNAc4S-GlcA) and B (IdoA2S-GalNAc4S), precursor 3 + H+ + UDP  (Golgi apparatus)
   Genes: CHPF or CHSY1 or CSGALNACT1 or CSGALNACT2 or CHSY3

16. MAR07497
   chondroitin sulfate A (GalNAc4S-GlcA) and B (IdoA2S-GalNAc4S), precursor 3 => chondroitin sulfate B (IdoA2S-GalNAc4S), precursor 4  (Golgi apparatus) Closed in the default model.

17. MAR07509, EC 2.8.2.5, 2.8.2.35
   chondroitin sulfate B (IdoA2S-GalNAc4S), precursor 4 + PAPS => chondroitin sulfate B (IdoA2S-GalNAc4s), precursor 5 + H+ + PAP  (Golgi apparatus)
   Genes: CHST12 or CHST14 or CHST11 or CHST13 Closed in the default model.

18. MAR07510, EC 5.1.3.19, 2.8.2.-
   chondroitin sulfate B (IdoA2S-GalNAc4s), precursor 5 + PAPS => chondroitin sulfate B - dermatan sulfate (IdoA2S-GalNAc4S) proteoglycan + H+ + PAP  (Golgi apparatus)
   Genes: DSE or UST Closed in the default model.

19. MAR07498
   chondroitin sulfate A (GalNAc4S-GlcA) and B (IdoA2S-GalNAc4S), precursor 3 + PAPS => chondroitin sulfate A (GalNAc4S-GlcA) proteoglycan + H+ + PAP  (Golgi apparatus)
   Genes: CHST12 or CHST14 or CHST11 or CHST13

20. MAR07519, EC 2.8.2.17, 2.8.2.33
   chondroitin sulfate precursor (GalNAc-GlcA-(Gal)2-Xyl-L-Ser (protein)) + 2 PAPS => chondroitin sulfate C (GalNAc6S-GlcA) and D (GlcNAc6S-GlcA2S), precursor 1 + 2 H+ + 2 PAP  (Golgi apparatus)
   Genes: CHST3 or CHST7 or CHST15 Closed in the default model.

21. MAR07490
   chondroitin sulfate C (GalNAc6S-GlcA) and D (GlcNAc6S-GlcA2S), precursor 1 + 2 PAPS => chondroitin sulfate E (GalNAc4,6diS-GlcA), precursor 2 + 2 H+ + 2 PAP  (Golgi apparatus) Closed in the default model.

22. MAR07520, EC 2.4.1.175, 2.4.1.226
   chondroitin sulfate C (GalNAc6S-GlcA) and D (GlcNAc6S-GlcA2S), precursor 1 + UDP-glucuronate => chondroitin sulfate C (GalNAc6S-GlcA), precursor 2 + H+ + UDP  (Golgi apparatus)
   Genes: CHPF2 or CHPF or CHSY1 or CHSY3 Closed in the default model.

23. MAR07521, EC 2.4.1.226
   chondroitin sulfate C (GalNAc6S-GlcA), precursor 2 + UDP-N-acetylglucosamine => chondroitin sulfate C (GalNAc6S-GlcA), precursor 3 + H+ + UDP  (Golgi apparatus)
   Genes: CHPF or CHSY1 or CSGALNACT1 or CSGALNACT2 or CHSY3 Closed in the default model.

24. MAR07522, EC 2.8.2.17, 2.8.2.33
   chondroitin sulfate C (GalNAc6S-GlcA), precursor 3 + PAPS => chondroitin sulfate C (GalNAc6S-GlcA) proteoglycan + H+ + PAP  (Golgi apparatus)
   Genes: CHST3 or CHST7 or CHST15 Closed in the default model.

25. MAR07534, EC 2.8.2.-
   chondroitin sulfate C (GalNAc6S-GlcA) and D (GlcNAc6S-GlcA2S), precursor 1 + PAPS => chondroitin sulfate D (GlcNAc6S-GlcA2S) precursor 2 + H+ + PAP  (Golgi apparatus)
   Genes: UST Closed in the default model.

26. MAR07535, EC 2.4.1.175, 2.4.1.226
   chondroitin sulfate D (GlcNAc6S-GlcA2S) precursor 2 + UDP-glucuronate => chondroitin sulfate D (GlcNAc6S-GlcA2S), precursor 3 + H+ + UDP  (Golgi apparatus)
   Genes: CHPF2 or CHPF or CHSY1 or CHSY3 Closed in the default model.

27. MAR07536, EC 2.4.1.226
   chondroitin sulfate D (GlcNAc6S-GlcA2S), precursor 3 + UDP-N-acetylglucosamine => chondroitin sulfate D (GlcNAc6S-GlcA2S), precursor 4 + H+ + UDP  (Golgi apparatus)
   Genes: CHPF or CHSY1 or CSGALNACT1 or CSGALNACT2 or CHSY3 Closed in the default model.

28. MAR07537, EC 2.8.2.17, 2.8.2.33
   chondroitin sulfate D (GlcNAc6S-GlcA2S), precursor 4 + PAPS => chondroitin sulfate D (GlcNAc6S-GlcA2S), precursor 5 + H+ + PAP  (Golgi apparatus)
   Genes: CHST3 or CHST7 or CHST15 Closed in the default model.

29. MAR07538, EC 2.8.2.-
   chondroitin sulfate D (GlcNAc6S-GlcA2S), precursor 5 + PAPS => chondroitin sulfate D (GlcNAc6S-GlcA2S) proteoglycan + H+ + PAP  (Golgi apparatus)
   Genes: UST Closed in the default model.

30. MAR07207, EC 2.4.1.223
   3-beta-D-glucuronosyl-3-beta-D-galactosyl-4-beta-D-galactosyl-O-beta-D-xylosylprotein + UDP-N-acetylglucosamine => H+ + heparan sulfate, precursor 1 + UDP  (Golgi apparatus)
   Genes: EXTL3 or EXTL2

31. MAR07208, EC 2.4.1.224, 2.4.1.225
   heparan sulfate, precursor 1 + UDP-glucuronate => H+ + heparan sulfate, precursor 2 + UDP  (Golgi apparatus)
   Genes: EXT2 and EXT1

32. MAR07209, EC 2.4.1.223, 2.4.1.224, 2.4.1.225
   heparan sulfate, precursor 2 + UDP-N-acetylglucosamine => H+ + heparan sulfate, precursor 3 + UDP  (Golgi apparatus)
   Genes: (EXT2 and EXT1) or EXTL3 or EXTL1

33. MAR07210, EC 2.4.1.224, 2.4.1.225
   heparan sulfate, precursor 3 + UDP-glucuronate => H+ + heparan sulfate, precursor 4 + UDP  (Golgi apparatus)
   Genes: EXT2 and EXT1

34. MAR07211, EC 2.4.1.223, 2.4.1.224, 2.4.1.225
   heparan sulfate, precursor 4 + UDP-N-acetylglucosamine => H+ + heparan sulfate, precursor 5 + UDP  (Golgi apparatus)
   Genes: (EXT2 and EXT1) or EXTL3 or EXTL1

35. MAR07212, EC 2.4.1.224, 2.4.1.225
   heparan sulfate, precursor 5 + UDP-glucuronate => H+ + heparan sulfate, precursor 6 + UDP  (Golgi apparatus)
   Genes: EXT2 and EXT1

36. MAR07213, EC 2.4.1.223, 2.4.1.224, 2.4.1.225
   heparan sulfate, precursor 6 + UDP-N-acetylglucosamine => H+ + heparan sulfate, precursor 7 + UDP  (Golgi apparatus)
   Genes: (EXT2 and EXT1) or EXTL3 or EXTL1

37. MAR07214, EC 2.4.1.224, 2.4.1.225
   heparan sulfate, precursor 7 + UDP-glucuronate => H+ + heparan sulfate, precursor 8 + UDP  (Golgi apparatus)
   Genes: EXT2 and EXT1

38. MAR07215, EC 2.4.1.223, 2.4.1.224, 2.4.1.225
   heparan sulfate, precursor 8 + UDP-N-acetylglucosamine => H+ + heparan sulfate, precursor 9 + UDP  (Golgi apparatus)
   Genes: (EXT2 and EXT1) or EXTL3 or EXTL1

39. MAR07216, EC 2.8.2.8
   4 H2O + heparan sulfate, precursor 9 + 4 PAPS => 4 acetate + 4 H+ + heparan sulfate, precursor 10 + 4 PAP  (Golgi apparatus)
   Genes: NDST1 or NDST4 or NDST3 or NDST2 or ENSG00000272916

40. MAR07217, EC 5.1.3.17
   heparan sulfate, precursor 10 => heparan sulfate, precursor 11  (Golgi apparatus)
   Genes: GLCE

41. MAR07218, EC 2.8.2.-
   heparan sulfate, precursor 11 + 2 PAPS => 2 H+ + heparan sulfate, precursor 12 + 2 PAP  (Golgi apparatus)
   Genes: HS2ST1

42. MAR07219, EC 2.8.2.-
   heparan sulfate, precursor 12 + 3 PAPS => 3 H+ + heparan sulfate, precursor 13 + 3 PAP  (Golgi apparatus)
   Genes: HS6ST1 or HS6ST2 or HS6ST3

43. MAR07220, EC 2.8.2.23
   heparan sulfate, precursor 13 + PAPS => H+ + heparan sulfate, precursor 14 + PAP  (Golgi apparatus)
   Genes: HS3ST1 or HS3ST4 or HS3ST5

44. MAR07221, EC 2.8.2.23, 2.8.2.29
   heparan sulfate, precursor 14 + PAPS => H+ + heparan sulfate, precursor 15 + PAP  (Golgi apparatus)
   Genes: HS3ST2 or HS3ST4 or HS3ST5

45. MAR07222, EC 2.8.2.23, 2.8.2.30
   heparan sulfate, precursor 15 + PAPS => H+ + heparan sulfate proteoglycan + PAP  (Golgi apparatus)
   Genes: HS3ST1 or HS3ST3B1 or HS3ST3A1 or HS3ST6 or HS3ST4 or HS3ST5